cardiolipin biosynthesis I in an organism or community that the file does not name
Subsystem of filtered-Reactions.tbl (DriesClose/Validation-PaRMMoSaHN), a genome-scale metabolic model of an organism or community that the file does not name. It holds 14 reactions and 1 gene.

1. CDPdiacylglycerol:sn-glycerol-3-phosphate 3-phosphatidyltransferase (rxn06045_c0), EC 2.7.8.5
   Glycerol-3-phosphate + CDP-diacylglycerol ⇌ CMP + Phosphatidylglycerophosphate  (cytosol)
   Genes: MAHDIM_11365
   KEGG R01801; MetaNetX MNXR107179

2. Phosphatidylglycerol synthase (n-C12:0) (rxn09108_c0), EC 2.7.8.5
   Glycerol-3-phosphate + CDP-1,2-didodecanoylglycerol → CMP + Phosphatidylglycerophosphate didodecanoyl  (cytosol)
   Genes: MAHDIM_11365

3. Phosphatidylglycerol synthase (n-C14:0) (rxn09109_c0), EC 2.7.8.5
   Glycerol-3-phosphate + CDP-1,2-ditetradecanoylglycerol → CMP + Phosphatidylglycerophosphate ditetradecanoyl  (cytosol)
   Genes: MAHDIM_11365

4. Phosphatidylglycerol synthase (n-C14:1) (rxn09110_c0), EC 2.7.8.5
   Glycerol-3-phosphate + CDP-1,2-ditetradec-7-enoylglycerol → CMP + Phosphatidylglycerophosphate ditetradec-7-enoyl  (cytosol)
   Genes: MAHDIM_11365

5. Phosphatidylglycerol synthase (n-C16:0) (rxn09111_c0), EC 2.7.8.5
   Glycerol-3-phosphate + CDP-1,2-dihexadecanoylglycerol → CMP + Phosphatidylglycerophosphate dihexadecanoyl  (cytosol)
   Genes: MAHDIM_11365

6. Phosphatidylglycerol synthase (n-C16:1) (rxn09112_c0), EC 2.7.8.5
   Glycerol-3-phosphate + CDP-1,2-dihexadec-9-enoylglycerol → CMP + Phosphatidylglycerophosphate dihexadec-9-enoyl  (cytosol)
   Genes: MAHDIM_11365

7. Phosphatidylglycerol synthase (n-C18:0) (rxn09113_c0), EC 2.7.8.5
   Glycerol-3-phosphate + CDP-1,2-dioctadecanoylglycerol → CMP + Phosphatidylglycerophosphate dioctadecanoyl  (cytosol)
   Genes: MAHDIM_11365

8. Phosphatidylglycerol synthase (n-C18:1) (rxn09114_c0), EC 2.7.8.5
   Glycerol-3-phosphate + CDP-1,2-dioctadec-11-enoylglycerol → CMP + Phosphatidylglycerophosphate dioctadec-11-enoyl  (cytosol)
   Genes: MAHDIM_11365

9. isoheptadecanoyl-CDPdiacylglycerol:sn-glycerol-3-phosphate 3-phosphatidyltransferase (rxn10259_c0), EC 2.7.8.5
   Glycerol-3-phosphate + CDP-1,2-diisoheptadecanoylglycerol ⇌ CMP + Diisoheptadecanoylphosphatidylglycerophosphate  (cytosol)
   Genes: MAHDIM_11365

10. anteisoheptadecanoyl-CDPdiacylglycerol:sn-glycerol-3-phosphate 3-phosphatidyltransferase (rxn10260_c0), EC 2.7.8.5
   Glycerol-3-phosphate + CDP-1,2-dianteisoheptadecanoylglycerol ⇌ CMP + Dianteisoheptadecanoylphosphatidylglycerophosphate  (cytosol)
   Genes: MAHDIM_11365

11. isotetradecanoyl-CDPdiacylglycerol:sn-glycerol-3-phosphate 3-phosphatidyltransferase (rxn10261_c0), EC 2.7.8.5
   Glycerol-3-phosphate + CDP-1,2-diisotetradecanoylglycerol ⇌ CMP + Diisotetradecanoylphosphatidylglycerophosphate  (cytosol)
   Genes: MAHDIM_11365

12. isopentadecanoyl-CDPdiacylglycerol:sn-glycerol-3-phosphate 3-phosphatidyltransferase (rxn10262_c0), EC 2.7.8.5
   Glycerol-3-phosphate + CDP-1,2-diisopentadecanoylglycerol ⇌ CMP + Diisopentadecanoylphosphatidylglycerophosphate  (cytosol)
   Genes: MAHDIM_11365

13. anteisopentadecanoyl-CDPdiacylglycerol:sn-glycerol-3-phosphate 3-phosphatidyltransferase (rxn10263_c0), EC 2.7.8.5
   Glycerol-3-phosphate + CDP-1,2-dianteisopentadecanoylglycerol ⇌ CMP + Dianteisopentadecanoylphosphatidylglycerophosphate  (cytosol)
   Genes: MAHDIM_11365

14. isohexadecanoyl-CDPdiacylglycerol:sn-glycerol-3-phosphate 3-phosphatidyltransferase (rxn10264_c0), EC 2.7.8.5
   Glycerol-3-phosphate + CDP-1,2-diisohexadecanoylglycerol ⇌ CMP + Diisohexadecanoylphosphatidylglycerophosphate  (cytosol)
   Genes: MAHDIM_11365